Pathway: Glycerolipid metabolism - Cellulomonas sp. PSBB021
KEGG pathway cez00561
Organism: Cellulomonas sp. PSBB021 (Prokaryotes > Bacteria > Actinomycetota > Cellulomonas)
Projected from a reference pathway through KEGG orthologs, so not all of it need apply to this organism.
Class: Metabolism > Lipid metabolism

[Reactions]
1-Acyl-sn-glycerol 3-phosphate => Phosphatidate. Phosphatidate + CoA <=> 1-Acyl-sn-glycerol 3-phosphate + Acyl-CoA (R02241, EC 2.3.1.51). Catalysed by 1-acyl-sn-glycerol-3-phosphate acyltransferase: CBP52_05945, CBP52_04870.
sn-Glycerol 3-phosphate => Glycerol. sn-Glycerol 3-phosphate + H2O <=> Glycerol + Orthophosphate (R00841, EC 3.1.3.21). Catalysed by glycerol-1-phosphatase: CBP52_03650.
Glycerol => sn-Glycerol 3-phosphate. ATP + Glycerol <=> ADP + sn-Glycerol 3-phosphate (R00847, EC 2.7.1.30). Catalysed by glycerol kinase: CBP52_15435.
1,2-Diacyl-sn-glycerol => Phosphatidate. ATP + 1,2-Diacyl-sn-glycerol <=> ADP + Phosphatidate (R02240, EC 2.7.1.107). Catalysed by diacylglycerol kinase (ATP): CBP52_04560, CBP52_10880.
Digalactosyl-diacylglycerol => 1,2-Diacyl-3-beta-D-galactosyl-sn-glycerol. Digalactosyl-diacylglycerol + H2O <=> 1,2-Diacyl-3-beta-D-galactosyl-sn-glycerol + D-Galactose (R04470, EC 3.2.1.22). Catalysed by alpha-galactosidase: CBP52_12330.
Glycerone => Glycerone phosphate. Phosphoenolpyruvate + Glycerone <=> Pyruvate + Glycerone phosphate (R01012, EC 2.7.1.121). Catalysed by phosphoenolpyruvate---glycerone phosphotransferase subunit DhaK: CBP52_02665; phosphoenolpyruvate---glycerone phosphotransferase subunit DhaL: CBP52_02670.
D-Glycerate => 2-Phospho-D-glycerate. D-Glycerate + ATP <=> 2-Phospho-D-glycerate + ADP (R08572, EC 2.7.1.165). Catalysed by glycerate 2-kinase: CBP52_06045.
